AGORA2 Salmonella enterica subsp enterica serovar Mississippi str 2010K 1406: Plant polysaccharide degradation
Organism: Salmonella enterica subsp enterica serovar Mississippi str 2010K 1406
6 reactions and 4 genes.

reaction | equation | compartment | EC | gene rule | PMID
ABGAFT: UDP-apiose:apigenin 7-O-beta-D-glucoside 2-O-beta-D-apiofuranosyltransferase | Apigenin 7-O-beta-D-glucoside + UDP-apiose <-> Apigenin 7-O-[beta-D-apiosyl-(1->2)-beta-D-glucoside] + H+ + UDP | cytosol | - | B389_RS0111490 | -
ARABASE3epp: arabinotriose arabinosidase, periplasmatic | Arabinotriose + 2 H2O -> 3 L-arabinose | periplasm | - | - | -
ARABPT: ATP:L-arabinose 1-phosphotransferase | L-arabinose + ATP <-> ADP + beta-L-Arabinose 1-phosphate | cytosol | - | B389_RS0114690 or WP_000143960.1 | -
GALS3: a-galactosidase (melibiose) | H2O + Melibiose -> D-Galactose + D-glucose | cytosol | 3.2.1.22 | B389_RS0115120 | -
STYSGH: a-galactosidase (stachyose) | H2O + Stachyose <-> D-Galactose + Raffinose | cytosol | 3.2.1.22 | B389_RS0115120 | -
RAFGH: Raffinose galactohydrolase | H2O + Raffinose -> D-Galactose + Sucrose | cytosol | 3.2.1.22 | B389_RS0115120 | -